Biosynthesis of secondary metabolites - Staphylococcus simulans (part 2 of 2)
KEGG pathway ssif01110
Organism: Staphylococcus simulans (Prokaryotes > Bacteria > Bacilli > Staphylococcus)
Derived from the reference map by orthology, which does not show that the pathway is active here.

[Further reactions]
- Malonyl-CoA <=> Dodecanoyl-[acyl-carrier protein]. Malonyl-CoA + Acetyl-CoA <=> Dodecanoyl-[acyl-carrier protein] (R11671). Catalysed by 3-oxoacyl-[acyl-carrier protein] reductase: AL483_05340, AL483_05645, AL483_11030; enoyl-[acyl-carrier protein] reductase I: fabI (AL483_06920); [acyl-carrier-protein] S-malonyltransferase: fabD.
- Oxaloacetate <=> Phosphoenolpyruvate. ATP + Oxaloacetate <=> ADP + Phosphoenolpyruvate + CO2 (R00341, EC 4.1.1.49). Catalysed by phosphoenolpyruvate carboxykinase (ATP): pckA (AL483_03020).
- Phosphoenolpyruvate + Glycerone <=> Pyruvate + Glycerone phosphate (R01012, EC 2.7.1.121). Catalysed by phosphoenolpyruvate---glycerone phosphotransferase subunit DhaK: AL483_11805.
- sn-Glycerol 1-phosphate <=> Heptaprenylglyceryl phosphate. sn-Glycerol 1-phosphate + all-trans-Heptaprenyl diphosphate <=> Heptaprenylglyceryl phosphate + Diphosphate (R12699, EC 2.5.1.-). Catalysed by heptaprenylglyceryl phosphate synthase: AL483_02395.
- Heptaprenylglycerol <=> Diacetylheptaprenylglycerol. Heptaprenylglycerol + 2 Acetyl-CoA <=> Diacetylheptaprenylglycerol + 2 CoA (R12701, EC 2.3.1.-). Catalysed by heptaprenylglycerol acetyltransferase: AL483_07780.
- Pyruvate <=> Phosphoenolpyruvate. ATP + Pyruvate <=> ADP + Phosphoenolpyruvate (R00200, EC 2.7.1.40). Catalysed by pyruvate kinase: pyk (AL483_03435).
- Pyruvate <=> Acetyl-CoA. Pyruvate + CoA + NAD+ <=> Acetyl-CoA + CO2 + NADH + H+ (R00209, EC 1.2.1.104). Catalysed by pyruvate dehydrogenase E1 component subunit alpha: pdhA (AL483_06360); pyruvate dehydrogenase E1 component subunit beta: AL483_06355; dihydrolipoyl dehydrogenase: lpdA; pyruvate dehydrogenase E2 component (dihydrolipoyllysine-residue acetyltransferase): AL483_06350, AL483_11220.
- Pyruvate <=> Acetyl-CoA. 2 Reduced ferredoxin + Acetyl-CoA + CO2 + 2 H+ <=> 2 Oxidized ferredoxin + Pyruvate + CoA (R01196, EC 1.2.7.11). Catalysed by 2-oxoglutarate/2-oxoacid ferredoxin oxidoreductase subunit alpha: AL483_05285; 2-oxoglutarate/2-oxoacid ferredoxin oxidoreductase subunit beta: AL483_05280.
- L-Tyrosine <=> 3-(4-Hydroxyphenyl)pyruvate. L-Tyrosine + 2-Oxoglutarate <=> 3-(4-Hydroxyphenyl)pyruvate + L-Glutamate (R00734, EC 2.6.1.9). Catalysed by histidinol-phosphate aminotransferase: AL483_06825, hisC.
- Dimethylallyl diphosphate <=> tRNA containing 6-isopentenyladenosine. Dimethylallyl diphosphate + tRNA adenine <=> Diphosphate + tRNA containing 6-isopentenyladenosine (R01122, EC 2.5.1.75). Catalysed by tRNA dimethylallyltransferase: AL483_05185.
- (S)-2-Acetolactate <=> (R)-Acetoin. (S)-2-Acetolactate <=> (R)-Acetoin + CO2 (R02948, EC 4.1.1.5). Catalysed by acetolactate decarboxylase: budA (AL483_00055).
- Diacetyl <=> (S)-Acetoin. Diacetyl + NADH + H+ <=> (S)-Acetoin + NAD+ (R09078, EC 1.1.1.304). Catalysed by meso-butanediol dehydrogenase / (S,S)-butanediol dehydrogenase / diacetyl reductase: AL483_09565.
- 2-Oxoglutarate <=> Succinyl-CoA. 2 Reduced ferredoxin + Succinyl-CoA + CO2 + 2 H+ <=> 2 Oxidized ferredoxin + 2-Oxoglutarate + CoA (R01197, EC 1.2.7.11, 1.2.7.3). Catalysed by 2-oxoglutarate/2-oxoacid ferredoxin oxidoreductase subunit alpha: AL483_05285; 2-oxoglutarate/2-oxoacid ferredoxin oxidoreductase subunit beta: AL483_05280.
- 2-Oxoglutarate <=> Succinyl-CoA. 2-Oxoglutarate + CoA + NAD+ <=> Succinyl-CoA + CO2 + NADH + H+ (R08549, EC 1.2.1.105). Catalysed by 2-oxoglutarate dehydrogenase E1 component: AL483_04645; dihydrolipoyl dehydrogenase: lpdA; 2-oxoglutarate dehydrogenase E2 component (dihydrolipoamide succinyltransferase): sucB (AL483_04650).
- L-Glutamate <=> 2-Oxoglutarate. 2 L-Glutamate + NADP+ <=> L-Glutamine + 2-Oxoglutarate + NADPH + H+ (R00114, EC 1.4.1.13). Catalysed by glutamate synthase (NADPH) large chain: AL483_09415; glutamate synthase (NADPH) small chain: AL483_09410.
- N-Acetyl-L-glutamate <=> N-Acetyl-L-glutamate 5-phosphate. ATP + N-Acetyl-L-glutamate <=> ADP + N-Acetyl-L-glutamate 5-phosphate (R02649, EC 2.7.2.8). Catalysed by acetylglutamate kinase: argB (AL483_02775).
- Uroporphyrinogen I <=> Coproporphyrinogen I. Uroporphyrinogen I <=> Coproporphyrinogen I + 4 CO2 (R04972, EC 4.1.1.37). Catalysed by uroporphyrinogen decarboxylase: AL483_02890.
- Coproporphyrinogen III <=> Coproporphyrin III. Coproporphyrinogen III + 3 Oxygen <=> Coproporphyrin III + 3 Hydrogen peroxide (R04178, EC 1.3.3.15). Catalysed by protoporphyrinogen/coproporphyrinogen III oxidase: AL483_02900.
- Heme <=> Heme O. Heme + H2O + trans,trans-Farnesyl diphosphate <=> Heme O + Diphosphate (R07411, EC 2.5.1.141). Catalysed by heme o synthase: AL483_06245.
- Heme O <=> Heme A. Heme O + H2O + 2 Acceptor <=> Heme A + 2 Reduced acceptor (R07412, EC 1.17.99.9). Catalysed by heme a synthase: AL483_06250.
- Heme <=> 5-Oxo-delta-bilirubin. Heme + 5 Reduced acceptor + 4 Oxygen <=> 5-Oxo-delta-bilirubin + Fe2+ + Formaldehyde + 5 Acceptor + 4 H2O (R10468, EC 1.14.99.48). Catalysed by heme oxygenase (staphylobilin-producing): AL483_01460, AL483_06750.
- 3-Phospho-D-glycerate <=> 3-Phospho-D-glyceroyl phosphate. ATP + 3-Phospho-D-glycerate <=> ADP + 3-Phospho-D-glyceroyl phosphate (R01512, EC 2.7.2.3). Catalysed by phosphoglycerate kinase: pgk (AL483_07605).
- 3-Phospho-D-glycerate <=> 3-Phosphonooxypyruvate. 3-Phospho-D-glycerate + NAD+ <=> 3-Phosphonooxypyruvate + NADH + H+ (R01513, EC 1.1.1.95). Catalysed by D-3-phosphoglycerate dehydrogenase / 2-oxoglutarate reductase: AL483_03300.
- L-Serine <=> Pyruvate. L-Serine <=> Pyruvate + Ammonia (R00220, EC 4.3.1.17, 4.3.1.19). Catalysed by L-serine dehydratase: sdaAA (AL483_05670), sdaAB (AL483_05675), sdaAB (AL483_12505), sdaAA (AL483_12510); threonine dehydratase: AL483_02065, AL483_11395.
- L-Cystathionine <=> L-Cysteine. L-Cystathionine + H2O <=> L-Cysteine + Ammonia + 2-Oxobutanoate (R01001, EC 4.4.1.1). Catalysed by cystathionine gamma-lyase / homocysteine desulfhydrase: AL483_09470.
- L-Cystathionine <=> L-Homocysteine. L-Cystathionine + H2O <=> L-Homocysteine + Ammonia + Pyruvate (R01286, EC 4.4.1.13). Catalysed by cysteine-S-conjugate beta-lyase: AL483_09795.
- L-Homocysteine <=> L-Methionine. 5-Methyltetrahydrofolate + L-Homocysteine <=> Tetrahydrofolate + L-Methionine (R00946, EC 2.1.1.13). Catalysed by methionine synthase / methylenetetrahydrofolate reductase (NADH): AL483_09800.
- 2-(2'-Methylthio)ethylmalic acid <=> 3-(2'-Methylthio)ethylmalic acid (R08620, EC 4.2.1.170). Catalysed by 3-isopropylmalate/(R)-2-methylmalate dehydratase large subunit: leuC.
- 2-Oxo-5-methylthiopentanoic acid <=> Homomethionine. 2-Oxo-5-methylthiopentanoic acid + L-Amino acid <=> Homomethionine + 2-Oxo acid (R08622, EC 2.6.1.-). Catalysed by branched-chain amino acid aminotransferase: AL483_08780.
- L-Homocysteine <=> L-Methionine. 5-Methyltetrahydropteroyltri-L-glutamate + L-Homocysteine <=> Tetrahydropteroyltri-L-glutamate + L-Methionine (R04405, EC 2.1.1.14). Catalysed by 5-methyltetrahydropteroyltriglutamate--homocysteine methyltransferase: metE (AL483_09805).
- D-Glycerate <=> 2-Phospho-D-glycerate. D-Glycerate + ATP <=> 2-Phospho-D-glycerate + ADP (R08572, EC 2.7.1.165). Catalysed by glycerate 2-kinase: AL483_05410, AL483_07885, AL483_11060.
- 2-Phospho-D-glycerate <=> Phosphoenolpyruvate. 2-Phospho-D-glycerate <=> Phosphoenolpyruvate + H2O (R00658, EC 4.2.1.11). Catalysed by enolase 1/2/3: AL483_07590.
- 2-Phospho-D-glycerate <=> 3-Phospho-D-glycerate (R01518, EC 5.4.2.11, 5.4.2.12). Catalysed by 2,3-bisphosphoglycerate-dependent phosphoglycerate mutase: gpmA (AL483_00265), AL483_01325, AL483_09720; 2,3-bisphosphoglycerate-independent phosphoglycerate mutase: AL483_07595.
- Ammonia <=> Carbamoyl phosphate. ATP + Ammonia + HCO3- <=> ADP + Carbamoyl phosphate + H2O (R00150, EC 2.7.2.2). Catalysed by carbamate kinase: arcC (AL483_11260).
- Ammonia <=> L-Glutamine. L-Glutamine + H2O <=> L-Glutamate + Ammonia (R00256, EC 3.5.1.2, 6.3.5.5). Catalysed by carbamoyl-phosphate synthase large subunit: AL483_05880; carbamoyl-phosphate synthase small subunit: AL483_05885; phosphoribosylformylglycinamidine synthase subunit PurQ / glutaminase: AL483_06485.
- L-Proline <=> (S)-1-Pyrroline-5-carboxylate. L-Proline + NAD+ <=> (S)-1-Pyrroline-5-carboxylate + NADH + H+ (R01248, EC 1.5.1.2). Catalysed by pyrroline-5-carboxylate reductase: proC (AL483_04290).
- L-Proline <=> (S)-1-Pyrroline-5-carboxylate. L-Proline + NADP+ <=> (S)-1-Pyrroline-5-carboxylate + NADPH + H+ (R01251, EC 1.5.1.2). Catalysed by pyrroline-5-carboxylate reductase: proC.
- L-Proline <=> (S)-1-Pyrroline-5-carboxylate. L-Proline + Quinone <=> (S)-1-Pyrroline-5-carboxylate + Hydroquinone (R01253, EC 1.5.5.2). Catalysed by proline dehydrogenase: AL483_03110.
- ATP + Glycerol <=> ADP + sn-Glycerol 3-phosphate (R00847, EC 2.7.1.30). Catalysed by glycerol kinase: glpK (AL483_05200).
- Links D-Glyceraldehyde and D-Glycerate. D-Glyceraldehyde + NAD+ + H2O <=> D-Glycerate + NADH + H+ (R01752, EC 1.2.1.3). Catalysed by aldehyde dehydrogenase (NAD+): AL483_01750, AL483_11865.
- Links Triacylglycerol and 1,2-Diacyl-sn-glycerol. Triacylglycerol + H2O <=> 1,2-Diacyl-sn-glycerol + Fatty acid (R02250, EC 3.1.1.3). Catalysed by triacylglycerol lipase: AL483_09275.
- Phosphatidate <=> CDP-diacylglycerol. CTP + Phosphatidate <=> Diphosphate + CDP-diacylglycerol (R01799, EC 2.7.7.41). Catalysed by phosphatidate cytidylyltransferase: AL483_05475.
- Phosphatidate <=> 1-Acyl-sn-glycerol 3-phosphate. Phosphatidate + CoA <=> 1-Acyl-sn-glycerol 3-phosphate + Acyl-CoA (R02241, EC 2.3.1.51). Catalysed by 1-acyl-sn-glycerol-3-phosphate acyltransferase: AL483_03285.
- 1,2-Diacyl-sn-glycerol <=> Phosphatidate. ATP + 1,2-Diacyl-sn-glycerol <=> ADP + Phosphatidate (R02240, EC 2.7.1.107). Catalysed by diacylglycerol kinase (ATP): AL483_02440.
- ADP <=> ATP. ATP + NDP <=> ADP + Nucleoside triphosphate (R00331, EC 2.7.4.6). Catalysed by nucleoside-diphosphate kinase: AL483_04425.
- L-Ornithine <=> L-Glutamate 5-semialdehyde. L-Ornithine + 2-Oxoglutarate <=> L-Glutamate 5-semialdehyde + L-Glutamate (R00667, EC 2.6.1.13). Catalysed by ornithine--oxo-acid transaminase: AL483_07145.
- sn-Glycerol 3-phosphate <=> Glycerone phosphate. sn-Glycerol 3-phosphate + NAD+ <=> Glycerone phosphate + NADH + H+ (R00842, EC 1.1.1.94). Catalysed by glycerol-3-phosphate dehydrogenase (NAD(P)+): AL483_04400.
- sn-Glycerol 3-phosphate <=> Glycerone phosphate. sn-Glycerol 3-phosphate + NADP+ <=> Glycerone phosphate + NADPH + H+ (R00844, EC 1.1.1.94). Catalysed by glycerol-3-phosphate dehydrogenase (NAD(P)+): AL483_04400.
- sn-Glycerol 3-phosphate <=> Glycerone phosphate. sn-Glycerol 3-phosphate + FAD <=> Glycerone phosphate + FADH2 (R00848, EC 1.1.5.3). Catalysed by glycerol-3-phosphate dehydrogenase: AL483_05195.
- sn-Glycerol 3-phosphate <=> 1-Acyl-sn-glycerol 3-phosphate. Acyl phosphate + sn-Glycerol 3-phosphate <=> 1-Acyl-sn-glycerol 3-phosphate + Orthophosphate (R12241, EC 2.3.1.275). Catalysed by acyl phosphate:glycerol-3-phosphate acyltransferase: plsY (AL483_04960).
- D-Ribulose 5-phosphate <=> D-Xylulose 5-phosphate (R01529, EC 5.1.3.1). Catalysed by ribulose-phosphate 3-epimerase: AL483_05700.
- 2-Polyprenyl-6-methoxy-1,4-benzoquinone <=> 2-Polyprenyl-3-methyl-6-methoxy-1,4-benzoquinone. 2-Polyprenyl-6-methoxy-1,4-benzoquinone + S-Adenosyl-L-methionine <=> 2-Polyprenyl-3-methyl-6-methoxy-1,4-benzoquinone + S-Adenosyl-L-homocysteine (R08774). Catalysed by demethylmenaquinone methyltransferase / 2-methoxy-6-polyprenyl-1,4-benzoquinol methylase: AL483_04415.
- D-Fructose 6-phosphate <=> D-Fructose 1,6-bisphosphate. ATP + D-Fructose 6-phosphate <=> ADP + D-Fructose 1,6-bisphosphate (R00756, EC 2.7.1.11). Catalysed by 6-phosphofructokinase 1: pfkA (AL483_03430).
- D-Fructose 1,6-bisphosphate <=> Glycerone phosphate + D-Glyceraldehyde 3-phosphate (R01068, EC 4.1.2.13). Catalysed by fructose-bisphosphate aldolase, class I: AL483_11610; fructose-bisphosphate aldolase, class II: fba (AL483_01735).
- D-Glyceraldehyde 3-phosphate <=> Glycerone phosphate (R01015, EC 5.3.1.1). Catalysed by triosephosphate isomerase (TIM): AL483_07600.
- D-Glyceraldehyde 3-phosphate <=> 3-Phospho-D-glyceroyl phosphate. D-Glyceraldehyde 3-phosphate + Orthophosphate + NAD+ <=> 3-Phospho-D-glyceroyl phosphate + NADH + H+ (R01061, EC 1.2.1.12, 1.2.1.59). Catalysed by glyceraldehyde 3-phosphate dehydrogenase (phosphorylating): gap (AL483_07610); glyceraldehyde-3-phosphate dehydrogenase (NAD(P)+) (phosphorylating): AL483_03480.
- D-Glyceraldehyde 3-phosphate <=> 3-Phospho-D-glyceroyl phosphate. D-Glyceraldehyde 3-phosphate + Orthophosphate + NADP+ <=> 3-Phospho-D-glyceroyl phosphate + NADPH + H+ (R01063, EC 1.2.1.59). Catalysed by glyceraldehyde-3-phosphate dehydrogenase (NAD(P)+) (phosphorylating): AL483_03480.
- D-Glyceraldehyde 3-phosphate + D-Fructose 6-phosphate <=> D-Erythrose 4-phosphate + D-Xylulose 5-phosphate. D-Fructose 6-phosphate + D-Glyceraldehyde 3-phosphate <=> D-Erythrose 4-phosphate + D-Xylulose 5-phosphate (R01067, EC 2.2.1.1). Catalysed by transketolase: tkt (AL483_05010).
- D-Glyceraldehyde 3-phosphate + Sedoheptulose 7-phosphate <=> D-Xylulose 5-phosphate + D-Ribose 5-phosphate. Sedoheptulose 7-phosphate + D-Glyceraldehyde 3-phosphate <=> D-Ribose 5-phosphate + D-Xylulose 5-phosphate (R01641, EC 2.2.1.1). Catalysed by transketolase: tkt.
- D-Ribose 5-phosphate <=> 5-Phospho-alpha-D-ribose 1-diphosphate. ATP + D-Ribose 5-phosphate <=> AMP + 5-Phospho-alpha-D-ribose 1-diphosphate (R01049, EC 2.7.6.1). Catalysed by ribose-phosphate pyrophosphokinase: AL483_09170.
- D-Glyceraldehyde 3-phosphate + Sedoheptulose 7-phosphate <=> D-Erythrose 4-phosphate + D-Fructose 6-phosphate. Sedoheptulose 7-phosphate + D-Glyceraldehyde 3-phosphate <=> D-Erythrose 4-phosphate + D-Fructose 6-phosphate (R08575, EC 2.2.1.2). Catalysed by transaldolase: AL483_03055.
- D-Fructose 6-phosphate <=> D-Fructose 1,6-bisphosphate. D-Fructose 1,6-bisphosphate + H2O <=> D-Fructose 6-phosphate + Orthophosphate (R00762, EC 3.1.3.11). Catalysed by fructose-1,6-bisphosphatase III: AL483_00025.
- 2-Oxoadipate <=> Glutaryl-CoA. 2-Oxoadipate + CoA + NAD+ <=> Glutaryl-CoA + CO2 + NADH + H+ (R01933, EC 1.2.1.-). Catalysed by dihydrolipoyl dehydrogenase: lpdA; 2-oxoglutarate dehydrogenase E2 component (dihydrolipoamide succinyltransferase): sucB.
- Indole <=> L-Tryptophan. L-Serine + Indole <=> L-Tryptophan + H2O (R00674, EC 4.2.1.20). Catalysed by tryptophan synthase alpha chain: AL483_04845; tryptophan synthase beta chain: trpB.
- 2,3,4,5-Tetrahydrodipicolinate <=> N-Acetyl-L-2-amino-6-oxopimelate. 2,3,4,5-Tetrahydrodipicolinate + Acetyl-CoA + H2O <=> N-Acetyl-L-2-amino-6-oxopimelate + CoA (R04364, EC 2.3.1.89). Catalysed by tetrahydrodipicolinate N-acetyltransferase: dapD (AL483_04735).
- L-Arginine <=> L-Citrulline. L-Arginine + H2O <=> L-Citrulline + Ammonia (R00552, EC 3.5.3.6). Catalysed by arginine deiminase: arcA (AL483_11950).
- Prephenate <=> 3-(4-Hydroxyphenyl)pyruvate. Prephenate + NAD+ <=> 3-(4-Hydroxyphenyl)pyruvate + CO2 + NADH + H+ (R01728, EC 1.3.1.12). Catalysed by prephenate dehydrogenase: AL483_04885.
- Isocitrate <=> Oxalosuccinate. Isocitrate + NADP+ <=> Oxalosuccinate + NADPH + H+ (R01899, EC 1.1.1.42). Catalysed by isocitrate dehydrogenase: AL483_03450.
- Oxalosuccinate <=> 2-Oxoglutarate. Oxalosuccinate <=> 2-Oxoglutarate + CO2 (R00268, EC 1.1.1.42). Catalysed by isocitrate dehydrogenase: AL483_03450.
- (S)-Malate <=> Oxaloacetate. (S)-Malate + Quinone <=> Oxaloacetate + Hydroquinone (R00361, EC 1.1.5.4). Catalysed by malate dehydrogenase (quinone): mqo (AL483_00500), mqo (AL483_11090).
- (S)-Malate <=> Fumarate. (S)-Malate <=> Fumarate + H2O (R01082, EC 4.2.1.2). Catalysed by fumarate hydratase, class II: fumC (AL483_02800).
- D-Glucose 1-phosphate <=> alpha-D-Glucose 6-phosphate (R00959, EC 5.4.2.2). Catalysed by phosphoglucomutase: AL483_06620.
- alpha-D-Glucose 6-phosphate <=> beta-D-Glucose 6-phosphate (R02739, EC 5.3.1.9). Catalysed by glucose-6-phosphate isomerase: AL483_07125.
- beta-D-Glucose 6-phosphate <=> D-Glucono-1,5-lactone 6-phosphate. beta-D-Glucose 6-phosphate + NADP+ <=> D-Glucono-1,5-lactone 6-phosphate + NADPH + H+ (R02736, EC 1.1.1.363, 1.1.1.49). Catalysed by glucose-6-phosphate 1-dehydrogenase: AL483_04280.
- D-Glucono-1,5-lactone 6-phosphate <=> 6-Phospho-D-gluconate. D-Glucono-1,5-lactone 6-phosphate + H2O <=> 6-Phospho-D-gluconate (R02035, EC 3.1.1.31). Catalysed by 6-phosphogluconolactonase: AL483_02330.
- 6-Phospho-D-gluconate <=> D-Ribulose 5-phosphate. 6-Phospho-D-gluconate + NADP+ <=> D-Ribulose 5-phosphate + CO2 + NADPH + H+ (R01528, EC 1.1.1.44). Catalysed by 6-phosphogluconate dehydrogenase: AL483_04270.
- 6-Phospho-D-gluconate <=> D-Ribulose 5-phosphate. 6-Phospho-D-gluconate + NAD+ <=> D-Ribulose 5-phosphate + CO2 + NADH + H+ (R10221, EC 1.1.1.343). Catalysed by 6-phosphogluconate dehydrogenase: AL483_04270.
- beta-D-Glucose 6-phosphate <=> D-Glucono-1,5-lactone 6-phosphate. beta-D-Glucose 6-phosphate + NAD+ <=> D-Glucono-1,5-lactone 6-phosphate + NADH + H+ (R10907, EC 1.1.1.363). Catalysed by glucose-6-phosphate 1-dehydrogenase: AL483_04280.
- alpha-D-Glucose 6-phosphate <=> beta-D-Fructose 6-phosphate (R02740, EC 5.3.1.9). Catalysed by glucose-6-phosphate isomerase: AL483_07125.
- alpha-D-Glucose 6-phosphate <=> D-Fructose 6-phosphate (R13199, EC 5.3.1.9). Catalysed by glucose-6-phosphate isomerase: AL483_07125.
- D-Glucose 1-phosphate <=> D-Glucose 6-phosphate (R08639, EC 5.4.2.2). Catalysed by phosphoglucomutase: AL483_06620.
- D-Glucose 6-phosphate <=> D-Glucose. ATP + D-Glucose <=> ADP + D-Glucose 6-phosphate (R00299, EC 2.7.1.2). Catalysed by glucokinase: AL483_04080.
- D-Gluconic acid <=> 6-Phospho-D-gluconate. ATP + D-Gluconic acid <=> ADP + 6-Phospho-D-gluconate (R01737, EC 2.7.1.12). Catalysed by gluconokinase: gntK (AL483_00090).
- D-Glucose 6-phosphate <=> D-Fructose 6-phosphate (R00771, EC 5.3.1.9). Catalysed by glucose-6-phosphate isomerase: AL483_07125.
- 1D-myo-Inositol 3-phosphate <=> myo-Inositol. 1D-myo-Inositol 3-phosphate + H2O <=> myo-Inositol + Orthophosphate (R01187, EC 3.1.3.25). Catalysed by myo-inositol-1(or 4)-monophosphatase: AL483_00770, AL483_06290.
- L-Homoserine <=> O-Succinyl-L-homoserine. Succinyl-CoA + L-Homoserine <=> CoA + O-Succinyl-L-homoserine (R01777, EC 2.3.1.46). Catalysed by homoserine O-succinyltransferase/O-acetyltransferase: AL483_04910.
- Succinate <=> Succinyl-CoA. ATP + Succinate + CoA <=> ADP + Orthophosphate + Succinyl-CoA (R00405, EC 6.2.1.5). Catalysed by succinyl-CoA synthetase alpha subunit: AL483_05540; succinyl-CoA synthetase beta subunit: AL483_05545.
- Succinate <=> Fumarate. Quinone + Succinate <=> Hydroquinone + Fumarate (R02164, EC 1.3.5.1). Catalysed by succinate dehydrogenase flavoprotein subunit: AL483_06125; succinate dehydrogenase iron-sulfur subunit: AL483_06120; succinate dehydrogenase cytochrome b subunit: AL483_06130.
- L-Threonine <=> Glycine. L-Threonine <=> Glycine + Acetaldehyde (R00751, EC 4.1.2.48). Catalysed by threonine aldolase: AL483_02205.
- L-Threonine <=> 2-Oxobutanoate. L-Threonine <=> 2-Oxobutanoate + Ammonia (R00996, EC 4.3.1.19). Catalysed by threonine dehydratase: AL483_02065, AL483_11395.
- Penicillin <=> 6-Aminopenicillanate. Penicillin + H2O <=> Carboxylate + 6-Aminopenicillanate (R02170, EC 3.5.1.11). Catalysed by penicillin V amidase: AL483_08795, AL483_08800.
- Fe-coproporphyrin III <=> Coproporphyrin III. Fe-coproporphyrin III + 2 H+ <=> Coproporphyrin III + Fe2+ (R11329, EC 4.99.1.9). Catalysed by protoporphyrin/coproporphyrin ferrochelatase: hemH.
- Aminofructose 6-phosphate <=> Iminoerythrose 4-phosphate. Aminofructose 6-phosphate + D-Ribose 5-phosphate <=> Iminoerythrose 4-phosphate + Sedoheptulose 7-phosphate (R06590, EC 2.2.1.1). Catalysed by transketolase: tkt.
- 4,4'-Diapolycopenedial <=> 4,4'-Diapolycopene-4,4'-dioate. 4,4'-Diapolycopenedial + 2 H2O + 2 Acceptor <=> 4,4'-Diapolycopene-4,4'-dioate + 2 Reduced acceptor (R11914, EC 1.2.99.10). Catalysed by 4,4'-diapolycopenoate synthase / 4,4'-diaponeurosporenal dehydrogenase: AL483_02355.
- AMP <=> ADP. ATP + AMP <=> 2 ADP (R00127, EC 2.7.4.3). Catalysed by adenylate kinase: AL483_01250.
- IMP <=> 1-(5'-Phosphoribosyl)-5-formamido-4-imidazolecarboxamide. IMP + H2O <=> 1-(5'-Phosphoribosyl)-5-formamido-4-imidazolecarboxamide (R01127, EC 3.5.4.10). Catalysed by phosphoribosylaminoimidazolecarboxamide formyltransferase / IMP cyclohydrolase: purH (AL483_06460).
- IMP <=> Xanthosine 5'-phosphate. IMP + NAD+ + H2O <=> Xanthosine 5'-phosphate + NADH + H+ (R01130, EC 1.1.1.205). Catalysed by IMP dehydrogenase: AL483_09640.
- Xanthosine 5'-phosphate <=> Xanthine. Xanthosine 5'-phosphate + Diphosphate <=> Xanthine + 5-Phospho-alpha-D-ribose 1-diphosphate (R02142, EC 2.4.2.22, 2.4.2.8). Catalysed by hypoxanthine phosphoribosyltransferase: hpt (AL483_09120); xanthine phosphoribosyltransferase: xpt (AL483_09650).
- Xanthosine <=> Xanthine. Xanthosine + Orthophosphate <=> Xanthine + alpha-D-Ribose 1-phosphate (R02297, EC 2.4.2.1). Catalysed by purine-nucleoside phosphorylase: deoD (AL483_01675).
- L-Asparagine <=> L-Aspartate. L-Asparagine + H2O <=> L-Aspartate + Ammonia (R00485, EC 3.5.1.1). Catalysed by L-asparaginase: AL483_04380.
- Sulfate <=> Adenylyl sulfate. ATP + Sulfate <=> Diphosphate + Adenylyl sulfate (R00529, EC 2.7.7.4). Catalysed by sulfate adenylyltransferase: sat (AL483_09575).
- (S)-Lactate <=> Pyruvate. (S)-Lactate + NAD+ <=> Pyruvate + NADH + H+ (R00703, EC 1.1.1.27). Catalysed by L-lactate dehydrogenase: AL483_03120, AL483_08125.
- Ethanol <=> Acetaldehyde. Ethanol + NAD+ <=> Acetaldehyde + NADH + H+ (R00754, EC 1.1.1.1). Catalysed by acetaldehyde dehydrogenase / alcohol dehydrogenase: AL483_11645; alcohol dehydrogenase, propanol-preferring: AL483_10350.
- 5-Phosphoribosylamine <=> 5-Phospho-alpha-D-ribose 1-diphosphate. 5-Phosphoribosylamine + Diphosphate + L-Glutamate <=> L-Glutamine + 5-Phospho-alpha-D-ribose 1-diphosphate + H2O (R01072, EC 2.4.2.14). Catalysed by amidophosphoribosyltransferase: AL483_06475.
- L-Leucine <=> 4-Methyl-2-oxopentanoate. L-Leucine + 2-Oxoglutarate <=> 4-Methyl-2-oxopentanoate + L-Glutamate (R01090, EC 2.6.1.42). Catalysed by branched-chain amino acid aminotransferase: AL483_08780.
- alpha-D-Glucose <=> beta-D-Glucose (R01602, EC 5.1.3.3). Catalysed by aldose 1-epimerase: AL483_00645.
- beta-D-Glucose <=> beta-D-Glucose 6-phosphate. ATP + beta-D-Glucose <=> ADP + beta-D-Glucose 6-phosphate (R01600, EC 2.7.1.2). Catalysed by glucokinase: AL483_04080.
- Apo-[acyl-carrier protein] <=> Acyl-carrier protein. CoA + Apo-[acyl-carrier protein] <=> Adenosine 3',5'-bisphosphate + Acyl-carrier protein (R01625, EC 2.7.8.7). Catalysed by holo-[acyl-carrier protein] synthase: AL483_01995.
- alpha-D-Glucose <=> alpha-D-Glucose 6-phosphate. ATP + alpha-D-Glucose <=> ADP + alpha-D-Glucose 6-phosphate (R01786, EC 2.7.1.2). Catalysed by glucokinase: AL483_04080.
- Bilirubin beta-diglucuronide <=> D-Urobilinogen. Bilirubin beta-diglucuronide + 2 H2O + 3 Reduced acceptor <=> D-Urobilinogen + 2 D-Glucuronate + 3 Acceptor (R04979, EC 3.2.1.31). Catalysed by beta-glucuronidase: AL483_12160.
- (R,R)-Butane-2,3-diol <=> (R)-Acetoin. (R,R)-Butane-2,3-diol + NAD+ <=> (R)-Acetoin + NADH + H+ (R02946, EC 1.1.1.4). Catalysed by (R,R)-butanediol dehydrogenase / meso-butanediol dehydrogenase / diacetyl reductase: AL483_10535; meso-butanediol dehydrogenase / (S,S)-butanediol dehydrogenase / diacetyl reductase: AL483_09565.
- Links (S)-2-Methylbutanoyl-CoA and CoA. (S)-2-Methylbutanoyl-CoA + Enzyme N6-(dihydrolipoyl)lysine <=> CoA + [Dihydrolipoyllysine-residue (2-methylpropanoyl)transferase] S-(2-methylbutanoyl)dihydrolipoyllysine (R03174, EC 2.3.1.168). Catalysed by 2-oxoisovalerate dehydrogenase E2 component (dihydrolipoyl transacylase): AL483_04250.
- (S,S)-Butane-2,3-diol <=> (S)-Acetoin. (S,S)-Butane-2,3-diol + NAD+ <=> (S)-Acetoin + NADH + H+ (R03707, EC 1.1.1.76). Catalysed by meso-butanediol dehydrogenase / (S,S)-butanediol dehydrogenase / diacetyl reductase: AL483_09565.
- 5-Phosphoribosylamine <=> 5'-Phosphoribosylglycinamide. ATP + 5-Phosphoribosylamine + Glycine <=> ADP + Orthophosphate + 5'-Phosphoribosylglycinamide (R04144, EC 6.3.4.13). Catalysed by phosphoribosylamine---glycine ligase: AL483_06455.
- 5'-Phosphoribosylglycinamide <=> 5'-Phosphoribosyl-N-formylglycinamide. 10-Formyltetrahydrofolate + 5'-Phosphoribosylglycinamide <=> Tetrahydrofolate + 5'-Phosphoribosyl-N-formylglycinamide (R04325, EC 2.1.2.2). Catalysed by phosphoribosylglycinamide formyltransferase 1: AL483_06465.
- 5'-Phosphoribosyl-N-formylglycinamide <=> 2-(Formamido)-N1-(5'-phosphoribosyl)acetamidine. ATP + 5'-Phosphoribosyl-N-formylglycinamide + L-Glutamine + H2O <=> ADP + Orthophosphate + 2-(Formamido)-N1-(5'-phosphoribosyl)acetamidine + L-Glutamate (R04463, EC 6.3.5.3). Catalysed by phosphoribosylformylglycinamidine synthase subunit PurS: AL483_06490; phosphoribosylformylglycinamidine synthase subunit PurQ / glutaminase: AL483_06485; phosphoribosylformylglycinamidine synthase subunit PurL: purL (AL483_06480).
- 2-(Formamido)-N1-(5'-phosphoribosyl)acetamidine <=> Aminoimidazole ribotide. ATP + 2-(Formamido)-N1-(5'-phosphoribosyl)acetamidine <=> ADP + Orthophosphate + Aminoimidazole ribotide (R04208, EC 6.3.3.1). Catalysed by phosphoribosylformylglycinamidine cyclo-ligase: AL483_06470.
- Aminoimidazole ribotide <=> 5-Carboxyamino-1-(5-phospho-D-ribosyl)imidazole. ATP + Aminoimidazole ribotide + HCO3- <=> ADP + Orthophosphate + 5-Carboxyamino-1-(5-phospho-D-ribosyl)imidazole (R07404, EC 6.3.4.18). Catalysed by 5-(carboxyamino)imidazole ribonucleotide synthase: AL483_06500.
- 5-Carboxyamino-1-(5-phospho-D-ribosyl)imidazole <=> 1-(5-Phospho-D-ribosyl)-5-amino-4-imidazolecarboxylate (R07405, EC 5.4.99.18). Catalysed by 5-(carboxyamino)imidazole ribonucleotide mutase: purE (AL483_06505).
- 1-(5-Phospho-D-ribosyl)-5-amino-4-imidazolecarboxylate <=> 1-(5'-Phosphoribosyl)-5-amino-4-(N-succinocarboxamide)-imidazole. ATP + 1-(5-Phospho-D-ribosyl)-5-amino-4-imidazolecarboxylate + L-Aspartate <=> ADP + Orthophosphate + 1-(5'-Phosphoribosyl)-5-amino-4-(N-succinocarboxamide)-imidazole (R04591, EC 6.3.2.6). Catalysed by phosphoribosylaminoimidazole-succinocarboxamide synthase: AL483_05030, AL483_06495.
- 1-(5'-Phosphoribosyl)-5-amino-4-(N-succinocarboxamide)-imidazole <=> 1-(5'-Phosphoribosyl)-5-amino-4-imidazolecarboxamide. 1-(5'-Phosphoribosyl)-5-amino-4-(N-succinocarboxamide)-imidazole <=> Fumarate + 1-(5'-Phosphoribosyl)-5-amino-4-imidazolecarboxamide (R04559, EC 4.3.2.2). Catalysed by adenylosuccinate lyase: AL483_02385.
- 1-(5'-Phosphoribosyl)-5-amino-4-imidazolecarboxamide <=> 1-(5'-Phosphoribosyl)-5-formamido-4-imidazolecarboxamide. 10-Formyltetrahydrofolate + 1-(5'-Phosphoribosyl)-5-amino-4-imidazolecarboxamide <=> Tetrahydrofolate + 1-(5'-Phosphoribosyl)-5-formamido-4-imidazolecarboxamide (R04560, EC 2.1.2.3). Catalysed by phosphoribosylaminoimidazolecarboxamide formyltransferase / IMP cyclohydrolase: purH.
- N6-Acetyl-LL-2,6-diaminoheptanedioate <=> N-Acetyl-L-2-amino-6-oxopimelate. N6-Acetyl-LL-2,6-diaminoheptanedioate + 2-Oxoglutarate <=> N-Acetyl-L-2-amino-6-oxopimelate + L-Glutamate (R04467, EC 2.6.1.-). Catalysed by aminotransferase: AL483_06665.
- 2-Octaprenyl-6-methoxy-1,4-benzoquinone <=> 2-Octaprenyl-3-methyl-6-methoxy-1,4-benzoquinone. 2-Octaprenyl-6-methoxy-1,4-benzoquinone + S-Adenosyl-L-methionine <=> 2-Octaprenyl-3-methyl-6-methoxy-1,4-benzoquinone + S-Adenosyl-L-homocysteine (R04990). Catalysed by demethylmenaquinone methyltransferase / 2-methoxy-6-polyprenyl-1,4-benzoquinol methylase: AL483_04415.
- meso-2,3-Butanediol <=> (S)-Acetoin. meso-2,3-Butanediol + NAD+ <=> (S)-Acetoin + NADH + H+ (R10504, EC 1.1.1.-). Catalysed by (R,R)-butanediol dehydrogenase / meso-butanediol dehydrogenase / diacetyl reductase: AL483_10535.
- meso-2,3-Butanediol <=> (R)-Acetoin. meso-2,3-Butanediol + NAD+ <=> (R)-Acetoin + NADH + H+ (R10505, EC 1.1.1.-). Catalysed by meso-butanediol dehydrogenase / (S,S)-butanediol dehydrogenase / diacetyl reductase: AL483_09565.
- UDP-glucose <=> D-Glucose 1-phosphate. UTP + D-Glucose 1-phosphate <=> Diphosphate + UDP-glucose (R00289, EC 2.7.7.9). Catalysed by UTP--glucose-1-phosphate uridylyltransferase: galU (AL483_09985), galU (AL483_12290).
- D-Fructose <=> D-Fructose 6-phosphate. ATP + D-Fructose <=> ADP + D-Fructose 6-phosphate (R00760, EC 2.7.1.4). Catalysed by fructokinase: AL483_05045.
- Sucrose <=> D-Fructose. Sucrose + H2O <=> D-Fructose + D-Glucose (R00801, EC 3.2.1.26). Catalysed by beta-fructofuranosidase: AL483_02155, AL483_05050.
- (S)-3-Methyl-2-oxopentanoic acid + Enzyme N6-(lipoyl)lysine <=> [Dihydrolipoyllysine-residue (2-methylpropanoyl)transferase] S-(2-methylbutanoyl)dihydrolipoyllysine + CO2 (R04225, EC 1.2.4.4). Catalysed by 2-oxoisovalerate dehydrogenase E1 component subunit alpha: AL483_04240; 2-oxoisovalerate dehydrogenase E1 component subunit beta: AL483_04245.
- Enzyme N6-(dihydrolipoyl)lysine + NAD+ <=> Enzyme N6-(lipoyl)lysine + NADH + H+ (R07618, EC 1.8.1.4). Catalysed by dihydrolipoyl dehydrogenase: lpdA.

[Other genes on the map]
- AL483_02365: nitric oxide synthase [K00491; EC 1.14.14.47]
- AL483_01365: pyruvate, phosphate dikinase [K01006; EC 2.7.9.1]
- AL483_05655: phosphate acyltransferase PlsX [K03621; EC 2.3.1.274]

[Modules complete in this genome]
- Valine/isoleucine biosynthesis, pyruvate => valine / 2-oxobutanoate => isoleucine (M00019)
- Cysteine biosynthesis, serine => cysteine (M00021)
- Tryptophan biosynthesis, chorismate => tryptophan (M00023)
- Riboflavin biosynthesis, plants and bacteria, GTP => riboflavin/FMN/FAD (M00125)
- C10-C20 isoprenoid biosynthesis, bacteria (M00364)
- Menaquinone biosynthesis, chorismate (+ polyprenyl-PP) => menaquinol (M00116)
- Threonine biosynthesis, aspartate => homoserine => threonine (M00018)
- Leucine biosynthesis, 2-oxoisovalerate => 2-oxoisocaproate (M00432)
- Staphyloferrin A biosynthesis, L-ornithine => staphyloferrin A (M00876)
